Glutamate metabolism in an organism or community that the file does not name
Subsystem of ModelinRefCondition_gam6p_c (bgoli/cbmpy-dev), a genome-scale metabolic model of an organism or community that the file does not name. It holds 6 reactions.
The model file names no subsystems; reactions are grouped by the subsystem or pathway that their identifiers have in BiGG, VMH, KEGG or MetaCyc, so a group may be only a fragment of its pathway.

1. Glutamate Decarboxylase (GLUDC), EC 4.1.1.15
   H+ + L-Glutamate => CO2 + 4-Aminobutanoate  (cytosol)

2. glutamate dehydrogenase (NADP) (GLUDy), EC 1.4.1.13, 1.4.1.3, 1.4.1.4
   H2O + NADP+ + L-Glutamate <=> H+ + NADPH + 2-Oxoglutarate + Ammonium  (cytosol)

3. glutamate synthase (NADH2) (GLUSx), EC 1.4.1.14
   H+ + NADH + 2-Oxoglutarate + L-Glutamine => NAD+ + 2 L-Glutamate  (cytosol)

4. glutamine synthetase (GLNS), EC 6.3.1.2
   ATP + L-Glutamate + Ammonium => ADP + H+ + Phosphate + L-Glutamine  (cytosol)

5. glutaminase (GLUN), EC 1.4.1.13, 1.4.7.1, 3.5.1.2
   H2O + L-Glutamine => L-Glutamate + Ammonium  (cytosol)

6. glutamyl-tRNA(Gln) amidotransferase (GLNTRAT), EC 6.3.5.7
   ATP + H2O + L-Glutamine + L-Glutamyl-tRNA(Gln) => ADP + H+ + Phosphate + L-Glutamate + L-Glutaminyl-tRNA(Gln)  (cytosol)